# Biosynthesis of amino acids - Candidatus Karelsulcia muelleri CARI
KEGG pathway sum01230
Organism: Candidatus Karelsulcia muelleri CARI (Prokaryotes > Bacteria > Bacteroidota > Karelsulcia)
Genes are placed on KEGG's reference pathway by orthology. The organism may not use every step.
Class: Pathway map

Threonine biosynthesis, aspartate => homoserine => threonine (module M00018, complete in this genome)
1. L-Aspartate => 4-Phospho-L-aspartate. ATP + L-Aspartate <=> ADP + 4-Phospho-L-aspartate (R00480, EC 2.7.2.4). Catalysed by aspartate kinase: lysC (SMCARI_045); bifunctional aspartokinase / homoserine dehydrogenase 1: thrA (SMCARI_156).
2. 4-Phospho-L-aspartate => L-Aspartate 4-semialdehyde. L-Aspartate 4-semialdehyde + Orthophosphate + NADP+ <=> 4-Phospho-L-aspartate + NADPH + H+ (R02291, EC 1.2.1.11). Catalysed by aspartate-semialdehyde dehydrogenase: asd (SMCARI_218).
3. L-Aspartate 4-semialdehyde => L-Homoserine. L-Homoserine + NAD+ <=> L-Aspartate 4-semialdehyde + NADH + H+ (R01773, EC 1.1.1.3). Catalysed by bifunctional aspartokinase / homoserine dehydrogenase 1: thrA. Alternatively: L-Homoserine + NADP+ <=> L-Aspartate 4-semialdehyde + NADPH + H+ (R01775, EC 1.1.1.3). Catalysed by bifunctional aspartokinase / homoserine dehydrogenase 1: thrA.
4. L-Homoserine => O-Phospho-L-homoserine. ATP + L-Homoserine <=> ADP + O-Phospho-L-homoserine (R01771, EC 2.7.1.39). Catalysed by homoserine kinase: thrB (SMCARI_155).
5. O-Phospho-L-homoserine => L-Threonine. O-Phospho-L-homoserine + H2O <=> L-Threonine + Orthophosphate (R01466, EC 4.2.3.1). Catalysed by threonine synthase: thrC (SMCARI_154).

Valine/isoleucine biosynthesis, pyruvate => valine / 2-oxobutanoate => isoleucine (module M00019, partly present)
1. Pyruvate => (S)-2-Acetolactate. (S)-2-Acetolactate + CO2 <=> 2 Pyruvate (R00226, EC 2.2.1.6). Catalysed by acetolactate synthase I/II/III large subunit: ilvB (SMCARI_287).
2. (S)-2-Acetolactate <=> 3-Hydroxy-3-methyl-2-oxobutanoic acid (R05071, EC 1.1.1.86). Catalysed by ketol-acid reductoisomerase: ilvC (SMCARI_285).
3. 3-Hydroxy-3-methyl-2-oxobutanoic acid => (R)-2,3-Dihydroxy-3-methylbutanoate. (R)-2,3-Dihydroxy-3-methylbutanoate + NADP+ <=> 3-Hydroxy-3-methyl-2-oxobutanoic acid + NADPH + H+ (R04440, EC 1.1.1.86). Catalysed by ketol-acid reductoisomerase: ilvC.
* Alternative to steps 2-3: (S)-2-Acetolactate => (R)-2,3-Dihydroxy-3-methylbutanoate. (R)-2,3-Dihydroxy-3-methylbutanoate + NADP+ <=> (S)-2-Acetolactate + NADPH + H+ (R04439, EC 1.1.1.86). Catalysed by ketol-acid reductoisomerase: ilvC.
4. (R)-2,3-Dihydroxy-3-methylbutanoate => 3-Methyl-2-oxobutanoic acid. (R)-2,3-Dihydroxy-3-methylbutanoate <=> 3-Methyl-2-oxobutanoic acid + H2O (R04441, EC 4.2.1.9). Catalysed by dihydroxy-acid dehydratase: ilvD (SMCARI_288).
5. 3-Methyl-2-oxobutanoic acid <=> L-Valine. L-Valine + 2-Oxoglutarate <=> 3-Methyl-2-oxobutanoic acid + L-Glutamate (R01214, EC 2.6.1.42). Catalysed by branched-chain amino acid aminotransferase: ilvE (SMCARI_114).
6. New starting compound: 2-Oxobutanoate => (S)-2-Aceto-2-hydroxybutanoate. Pyruvate + 2-Oxobutanoate <=> (S)-2-Aceto-2-hydroxybutanoate + CO2 (R08648, EC 2.2.1.6). Catalysed by acetolactate synthase I/II/III large subunit: ilvB.
7. (S)-2-Aceto-2-hydroxybutanoate <=> (R)-3-Hydroxy-3-methyl-2-oxopentanoate (R05069, EC 1.1.1.86). Catalysed by ketol-acid reductoisomerase: ilvC.
8. (R)-3-Hydroxy-3-methyl-2-oxopentanoate => (R)-2,3-Dihydroxy-3-methylpentanoate. (R)-2,3-Dihydroxy-3-methylpentanoate + NADP+ <=> (R)-3-Hydroxy-3-methyl-2-oxopentanoate + NADPH + H+ (R05068, EC 1.1.1.86). Catalysed by ketol-acid reductoisomerase: ilvC.
9. (R)-2,3-Dihydroxy-3-methylpentanoate => (S)-3-Methyl-2-oxopentanoic acid. (R)-2,3-Dihydroxy-3-methylpentanoate <=> (S)-3-Methyl-2-oxopentanoic acid + H2O (R05070, EC 4.2.1.9). Catalysed by dihydroxy-acid dehydratase: ilvD.
10. (S)-3-Methyl-2-oxopentanoic acid <=> L-Isoleucine. L-Isoleucine + 2-Oxoglutarate <=> (S)-3-Methyl-2-oxopentanoic acid + L-Glutamate (R02199, EC 2.6.1.42). Catalysed by branched-chain amino acid aminotransferase: ilvE.

Lysine biosynthesis, succinyl-DAP pathway, aspartate => lysine (module M00016, partly present)
1. L-Aspartate => 4-Phospho-L-aspartate. Reaction R00480 (lysC, thrA), as in step 1 of module M00018.
2. 4-Phospho-L-aspartate => L-Aspartate 4-semialdehyde. Reaction R02291 (asd), as in step 2 of module M00018.
3. L-Aspartate 4-semialdehyde => (2S,4S)-4-Hydroxy-2,3,4,5-tetrahydrodipicolinate. L-Aspartate 4-semialdehyde + Pyruvate <=> (2S,4S)-4-Hydroxy-2,3,4,5-tetrahydrodipicolinate + H2O (R10147, EC 4.3.3.7). Catalysed by 4-hydroxy-tetrahydrodipicolinate synthase: dapA (SMCARI_190).
4. (2S,4S)-4-Hydroxy-2,3,4,5-tetrahydrodipicolinate => 2,3,4,5-Tetrahydrodipicolinate. 2,3,4,5-Tetrahydrodipicolinate + NAD+ + H2O <=> (2S,4S)-4-Hydroxy-2,3,4,5-tetrahydrodipicolinate + NADH + H+ (R04198, EC 1.17.1.8). Catalysed by 4-hydroxy-tetrahydrodipicolinate reductase: dapB (SMCARI_193). Alternatively: 2,3,4,5-Tetrahydrodipicolinate + NADP+ + H2O <=> (2S,4S)-4-Hydroxy-2,3,4,5-tetrahydrodipicolinate + NADPH + H+ (R04199, EC 1.17.1.8). Catalysed by 4-hydroxy-tetrahydrodipicolinate reductase: dapB.
5. 2,3,4,5-Tetrahydrodipicolinate => N-Succinyl-2-L-amino-6-oxoheptanedioate. Succinyl-CoA + 2,3,4,5-Tetrahydrodipicolinate + H2O <=> CoA + N-Succinyl-2-L-amino-6-oxoheptanedioate (R04365, EC 2.3.1.117). Catalysed by 2,3,4,5-tetrahydropyridine-2,6-dicarboxylate N-succinyltransferase: dapD (SMCARI_113).
6. N-Succinyl-2-L-amino-6-oxoheptanedioate => N-Succinyl-LL-2,6-diaminoheptanedioate. N-Succinyl-LL-2,6-diaminoheptanedioate + 2-Oxoglutarate <=> N-Succinyl-2-L-amino-6-oxoheptanedioate + L-Glutamate (R04475, EC 2.6.1.17). Catalysed by acetylornithine/N-succinyldiaminopimelate aminotransferase: argD (SMCARI_131).
7. N-Succinyl-LL-2,6-diaminoheptanedioate => LL-2,6-Diaminoheptanedioate. Reaction R02734. No gene is listed for this step.
8. LL-2,6-Diaminoheptanedioate <=> meso-2,6-Diaminoheptanedioate (R02735, EC 5.1.1.7). Catalysed by diaminopimelate epimerase: dapF (SMCARI_267).
9. meso-2,6-Diaminoheptanedioate => L-Lysine. meso-2,6-Diaminoheptanedioate <=> L-Lysine + CO2 (R00451, EC 4.1.1.20). Catalysed by diaminopimelate decarboxylase: lysA (SMCARI_144).

Arginine biosynthesis, glutamate => acetylcitrulline => arginine (module M00845, partly present)
1. L-Glutamate => N-Acetyl-L-glutamate. Reaction R00259. No gene is listed for this step.
2. N-Acetyl-L-glutamate => N-Acetyl-L-glutamate 5-phosphate. ATP + N-Acetyl-L-glutamate <=> ADP + N-Acetyl-L-glutamate 5-phosphate (R02649, EC 2.7.2.8). Catalysed by acetylglutamate kinase: argB (SMCARI_135).
3. N-Acetyl-L-glutamate 5-phosphate => N-Acetyl-L-glutamate 5-semialdehyde. N-Acetyl-L-glutamate 5-semialdehyde + Orthophosphate + NADP+ <=> N-Acetyl-L-glutamate 5-phosphate + NADPH + H+ (R03443, EC 1.2.1.38). Catalysed by N-acetyl-gamma-glutamyl-phosphate reductase: argC (SMCARI_130).
4. N-Acetyl-L-glutamate 5-semialdehyde => N-Acetylornithine. N-Acetylornithine + 2-Oxoglutarate <=> N-Acetyl-L-glutamate 5-semialdehyde + L-Glutamate (R02283, EC 2.6.1.11). Catalysed by acetylornithine/N-succinyldiaminopimelate aminotransferase: argD.
5. N-Acetylornithine + Carbamoyl phosphate => N-Acetyl-L-citrulline. Reaction R07245. No gene is listed for this step.
6. N-Acetyl-L-citrulline => L-Citrulline. N-Acetyl-L-citrulline + H2O <=> Acetate + L-Citrulline (R09107, EC 3.5.1.16). Catalysed by acetylornithine deacetylase: argE (SMCARI_136).
7. L-Citrulline + L-Aspartate => N-(L-Arginino)succinate. ATP + L-Citrulline + L-Aspartate <=> AMP + Diphosphate + N-(L-Arginino)succinate (R01954, EC 6.3.4.5). Catalysed by argininosuccinate synthase: SMCARI_129.
8. N-(L-Arginino)succinate => L-Arginine + Fumarate. N-(L-Arginino)succinate <=> Fumarate + L-Arginine (R01086, EC 4.3.2.1). Catalysed by argininosuccinate lyase: argH (SMCARI_272).

Shikimate pathway, phosphoenolpyruvate + erythrose-4P => chorismate (module M00022, partly present)
1. Phosphoenolpyruvate + D-Erythrose 4-phosphate => 2-Dehydro-3-deoxy-D-arabino-heptonate 7-phosphate. Reaction R01826. No gene is listed for this step.
2. 2-Dehydro-3-deoxy-D-arabino-heptonate 7-phosphate => 3-Dehydroquinate. 2-Dehydro-3-deoxy-D-arabino-heptonate 7-phosphate <=> 3-Dehydroquinate + Orthophosphate (R03083, EC 4.2.3.4). Catalysed by 3-dehydroquinate synthase: aroB (SMCARI_007).
3. 3-Dehydroquinate => 3-Dehydroshikimate. 3-Dehydroquinate <=> 3-Dehydroshikimate + H2O (R03084, EC 4.2.1.10). Catalysed by 3-dehydroquinate dehydratase II: aroD (SMCARI_014).
4. 3-Dehydroshikimate => Shikimate. Reaction R02413. No gene is listed for this step.
5. Shikimate => Shikimate 3-phosphate. ATP + Shikimate <=> ADP + Shikimate 3-phosphate (R02412, EC 2.7.1.71). Catalysed by shikimate kinase: aroK (SMCARI_139).
6. Shikimate 3-phosphate => 5-O-(1-Carboxyvinyl)-3-phosphoshikimate. Phosphoenolpyruvate + Shikimate 3-phosphate <=> Orthophosphate + 5-O-(1-Carboxyvinyl)-3-phosphoshikimate (R03460, EC 2.5.1.19). Catalysed by 3-phosphoshikimate 1-carboxyvinyltransferase: aroA (SMCARI_221).
7. 5-O-(1-Carboxyvinyl)-3-phosphoshikimate => Chorismate. 5-O-(1-Carboxyvinyl)-3-phosphoshikimate <=> Chorismate + Orthophosphate (R01714, EC 4.2.3.5). Catalysed by chorismate synthase: aroC (SMCARI_146).

Phenylalanine biosynthesis, chorismate => phenylpyruvate => phenylalanine (module M00024, partly present)
1. Chorismate <=> Prephenate (R01715, EC 5.4.99.5). Catalysed by chorismate mutase: aroG (SMCARI_216).
2. Prephenate => Phenylpyruvate. Prephenate <=> Phenylpyruvate + H2O + CO2 (R01373, EC 4.2.1.51). Catalysed by prephenate dehydratase: pheA (SMCARI_217).
3. Phenylpyruvate => L-Phenylalanine. L-Phenylalanine + 2-Oxoglutarate <=> Phenylpyruvate + L-Glutamate (R00694, EC 2.6.1.1). Catalysed by aspartate aminotransferase: aspC (SMCARI_227).

Isoleucine biosynthesis, pyruvate => 2-oxobutanoate (module M00535, partly present)
1. Pyruvate => (R)-2-Methylmalate. Reaction R07399. No gene is listed for this step.
2. (R)-2-Methylmalate => 2-Methylmaleate. (R)-2-Methylmalate <=> 2-Methylmaleate + H2O (R03896, EC 4.2.1.35). Catalysed by 3-isopropylmalate/(R)-2-methylmalate dehydratase large subunit: leuC (SMCARI_050); 3-isopropylmalate/(R)-2-methylmalate dehydratase small subunit: leuD (SMCARI_049).
3. 2-Methylmaleate => D-erythro-3-Methylmalate. 2-Methylmaleate + H2O <=> D-erythro-3-Methylmalate (R03898, EC 4.2.1.35). Catalysed by 3-isopropylmalate/(R)-2-methylmalate dehydratase large subunit: leuC; 3-isopropylmalate/(R)-2-methylmalate dehydratase small subunit: leuD.
4. D-erythro-3-Methylmalate => 2-Oxobutanoate. 2-Oxobutanoate + CO2 + NADH + H+ <=> D-erythro-3-Methylmalate + NAD+ (R00994, EC 1.1.1.85). Catalysed by 3-isopropylmalate dehydrogenase: leuB (SMCARI_048).

Formaldehyde assimilation, ribulose monophosphate pathway (module M00345, partly present)
1. D-Ribulose 5-phosphate + Formaldehyde <=> D-arabino-Hex-3-ulose 6-phosphate. Reaction R05338. No gene is listed for this step.
2. D-arabino-Hex-3-ulose 6-phosphate <=> D-Fructose 6-phosphate. Reaction R05339. No gene is listed for this step.
3. D-Fructose 6-phosphate <=> D-Fructose 1,6-bisphosphate. ATP + D-Fructose 6-phosphate <=> ADP + D-Fructose 1,6-bisphosphate (R00756, EC 2.7.1.11). Catalysed by 6-phosphofructokinase 1: pfkA (SMCARI_278).
4. D-Fructose 1,6-bisphosphate <=> D-Glyceraldehyde 3-phosphate. D-Fructose 1,6-bisphosphate <=> Glycerone phosphate + D-Glyceraldehyde 3-phosphate (R01068, EC 4.1.2.13). Catalysed by fructose-bisphosphate aldolase, class II: fbaA (SMCARI_230).

Further reactions
* D-Glyceraldehyde 3-phosphate <=> 3-Phospho-D-glyceroyl phosphate. D-Glyceraldehyde 3-phosphate + Orthophosphate + NAD+ <=> 3-Phospho-D-glyceroyl phosphate + NADH + H+ (R01061, EC 1.2.1.12). Catalysed by glyceraldehyde 3-phosphate dehydrogenase (phosphorylating): gapA (SMCARI_279).
* L-Threonine => 2-Oxobutanoate. L-Threonine <=> 2-Oxobutanoate + Ammonia (R00996, EC 4.3.1.19). Catalysed by threonine dehydratase: ilvA (SMCARI_284).
* N-Acetylornithine => L-Ornithine. N-Acetylornithine + H2O <=> Acetate + L-Ornithine (R00669, EC 3.5.1.16). Catalysed by acetylornithine deacetylase: argE.
* D-Erythrose 4-phosphate + D-Fructose 6-phosphate <=> Sedoheptulose 7-phosphate + D-Glyceraldehyde 3-phosphate. Sedoheptulose 7-phosphate + D-Glyceraldehyde 3-phosphate <=> D-Erythrose 4-phosphate + D-Fructose 6-phosphate (R08575, EC 2.2.1.2). Catalysed by transaldolase: tal (SMCARI_141).
* 3-(4-Hydroxyphenyl)pyruvate => L-Tyrosine. L-Tyrosine + 2-Oxoglutarate <=> 3-(4-Hydroxyphenyl)pyruvate + L-Glutamate (R00734, EC 2.6.1.1). Catalysed by aspartate aminotransferase: aspC.
* L-Arogenate => L-Phenylalanine. L-Arogenate <=> L-Phenylalanine + H2O + CO2 (R00691, EC 4.2.1.51). Catalysed by prephenate dehydratase: pheA.
* D-Ribose 5-phosphate => 5-Phospho-alpha-D-ribose 1-diphosphate. ATP + D-Ribose 5-phosphate <=> AMP + 5-Phospho-alpha-D-ribose 1-diphosphate (R01049, EC 2.7.6.1). Catalysed by ribose-phosphate pyrophosphokinase: prsA (SMCARI_033).
* 3-Methyl-2-oxobutanoic acid => alpha-Isopropylmalate. alpha-Isopropylmalate + CoA <=> Acetyl-CoA + 3-Methyl-2-oxobutanoic acid + H2O (R01213, EC 2.3.3.13). Catalysed by 2-isopropylmalate synthase: leuA (SMCARI_051).
* alpha-Isopropylmalate => (2R,3S)-3-Isopropylmalate. (2R,3S)-3-Isopropylmalate <=> alpha-Isopropylmalate (R10170, EC 4.2.1.33). Catalysed by 3-isopropylmalate/(R)-2-methylmalate dehydratase large subunit: leuC; 3-isopropylmalate/(R)-2-methylmalate dehydratase small subunit: leuD.
* (2R,3S)-3-Isopropylmalate => 4-Methyl-2-oxopentanoate. (2R,3S)-3-Isopropylmalate + NAD+ <=> 4-Methyl-2-oxopentanoate + CO2 + NADH + H+ (R10052, EC 1.1.1.85). Catalysed by 3-isopropylmalate dehydrogenase: leuB.
* L-Aspartate <=> Oxaloacetate. L-Aspartate + 2-Oxoglutarate <=> Oxaloacetate + L-Glutamate (R00355, EC 2.6.1.1). Catalysed by aspartate aminotransferase: aspC.
* L-Serine => Pyruvate. L-Serine <=> Pyruvate + Ammonia (R00220, EC 4.3.1.19). Catalysed by threonine dehydratase: ilvA.
* L-Leucine <=> 4-Methyl-2-oxopentanoate. L-Leucine + 2-Oxoglutarate <=> 4-Methyl-2-oxopentanoate + L-Glutamate (R01090, EC 2.6.1.42). Catalysed by branched-chain amino acid aminotransferase: ilvE.

Modules complete in this genome
* PRPP biosynthesis, ribose-5P => PRPP (M00005)
* Threonine biosynthesis, aspartate => homoserine => threonine (M00018)
* Leucine biosynthesis, 2-oxoisovalerate => 2-oxoisocaproate (M00432)
